Cardiolipin Biosynthesis CL(20:4(5Z,8Z,11Z,14Z)/14:0/20:4(5Z,8Z,11Z,14Z)/18:0) (SMP0229288)

Organism: Homo sapiens
Category: Metabolite Pathway / Metabolic

Summary
Cardiolipin (CL) is an important component of the inner mitochondrial membrane where it constitutes about 20% of the total lipid composition. It is essential for the optimal function of numerous enzymes that are involved in mitochondrial energy metabolism (Wikipedia). Cardiolipin biosynthesis occurs mainly in the mitochondria, but there also exists an alternative synthesis route for CDP-diacylglycerol that takes place in the endoplasmic reticulum. This second route may supplement this pathway. All membrane-localized enzymes are coloured dark green in the image. First, dihydroxyacetone phosphate (or glycerone phosphate) from glycolysis is used by the cytosolic enzyme glycerol-3-phosphate dehydrogenase [NAD(+)] to synthesize sn-glycerol 3-phosphate. Second, the mitochondrial outer membrane enzyme glycerol-3-phosphate acyltransferase esterifies an acyl-group to the sn-1 position of sn-glycerol 3-phosphate to form 1-acyl-sn-glycerol 3-phosphate (lysophosphatidic acid or LPA). Third, the enzyme 1-acyl-sn-glycerol-3-phosphate acyltransferase converts LPA into phosphatidic acid (PA or 1,2-diacyl-sn-glycerol 3-phosphate) by esterifying an acyl-group to the sn-2 position of the glycerol backbone. PA is then transferred to the inner mitochondrial membrane to continue cardiolipin synthesis. Fourth, magnesium-dependent phosphatidate cytidylyltransferase catalyzes the conversion of PA into CDP-diacylglycerol. Fifth, CDP-diacylglycerol--glycerol-3-phosphate 3-phosphatidyltransferase synthesizes phosphatidylglycerophosphate (PGP). Sixth, phosphatidylglycerophosphatase and protein-tyrosine phosphatase dephosphorylates PGP to form phosphatidylglycerol (PG). Last, cardiolipin synthase catalyzes the synthesis of cardiolipin by transferring a phosphatidyl group from a second CDP-diacylglycerol to PG. It requires a divalent metal cation cofactor.

Reactions among these elements
1. Dihydroxyacetone phosphate + NADH => Glycerol 3-phosphate + NAD; catalysed by Glycerol-3-phosphate dehydrogenase [NAD(+)], cytoplasmic (GPD1)
2. Arachidonyl-CoA + Glycerol 3-phosphate => Coenzyme A + LysoPA(20:4(5Z,8Z,11Z,14Z)/0:0); catalysed by Glycerol-3-phosphate acyltransferase (GPAM)

Proteins
Glycerol-3-phosphate dehydrogenase [NAD(+)], cytoplasmic (GPD1, P21695); 1-Acyl-sn-glycerol-3-phosphate acyltransferase epsilon (AGPAT5, Q9NUQ2); Phosphatidate cytidylyltransferase 2 (CDS2, O95674); CDP-diacylglycerol--glycerol-3-phosphate 3-phosphatidyltransferase, mitochondrial (PGS1, Q32NB8); Phosphatidylglycerophosphatase and protein-tyrosine phosphatase 1 (PTPMT1, Q8WUK0); Cardiolipin synthase (CRLS1, Q9UJA2); Glycerol-3-phosphate acyltransferase

Genes in the diagram
GPAM

Metabolites
Arachidonyl-CoA; CDP-DG(20:4(5Z,8Z,11Z,14Z)/18:0); Coenzyme A; Cytidine monophosphate; Cytidine triphosphate; Dihydroxyacetone phosphate; Glycerol 3-phosphate; Hydrogen Ion; LysoPA(20:4(5Z,8Z,11Z,14Z)/0:0); NAD; NADH; PA(20:4(5Z,8Z,11Z,14Z)/14:0); PG(16:0/16:0); Phosphate; Pyrophosphate; Tetradecanoyl-CoA ; Water

References
PMID 16678169, PMID 21173190, PMID 22409430, PMID 16460752, PMID 24549054, PMID 7772607, PMID 14702039, PMID 17974005